568813.3 (emmamglass/Bacterial_Pathogens_GENRE_Database): Reactions with no subsystem
Organism: Streptococcus suis SC84
128 reactions and 139 genes.
Identifiers like ddq:DDI_0323 are KEGG genes, often of other species, which seem to stand in for this genome's matching genes.

- ADPglucose <=> ADP + Amylose in the cytosol. Starch Synthase (EC 2.4.1.21), encoded by ddq:DDI_0323 or ddc:Dd586_0521 or ssb:SSUBM407_0906 or tto:Thethe_02467.
- 2 Amylose <=> Starch in the cytosol. 1,4-alpha-glucan branching enzyme / starch branching enzyme class II (SBE2-1) (EC 2.4.1.18), encoded by ssb:SSUBM407_0905.
- 50 ATP + 50 Glucose-1-phosphate <=> 50 ADP + 50 PPi + Starch in the cytosol. ADP Glucose Pyrophosphorylase (EC 2.7.7.27), no gene assigned.
- Adenylylselenate + ATP <=> 3'-Phosphoadenylylselenate + ADP + H+ in the cytosol. ATP:adenylylsulfate 3'-phosphotransferase (EC 2.7.1.25), encoded by gur:Gura_3828 or cfm:BJL90_12025 or bob:GN304_01215 or bvl:BF3285c1_0489 or rpd:RPD_1153 or ksc:CD178_02331 or bsym:CIT39_26695.
- cis-2-Chlorodienelactone + H2O => 2-Chloromaleylacetate + ADP in the cytosol. R05511_c (EC 3.1.1.45), encoded by llu:AKJ09_01258.
- 2 GTP <=> cdiGMP + 2 PPi + 2 H+ in the cytosol. Pled (EC 2.7.7.65), encoded by gba:J421_2715 or wsu:WS0344 or dal:Dalk_2974 or asoc:CB4_03438 or pdc:CDIF630_00650 or awa:AA650_14330 or tjr:TherJR_1765 or apai:APAC_0499.
- Citrate <=> Isocitrate in the cytosol. Aconitate Hydratase, Glyoxysome (EC 4.2.1.3), encoded by ssb:SSUBM407_0744.
- N-Acetylmuramoyl-Ala + H2O <=> N-Acetyl-D-muramoate + L-Alanine in the cytosol. N-Acetylmuramoyl-Ala amidohydrolase (EC 3.5.1.28), encoded by thl:TEH_17920 or aur:HMPREF9243_1865 or bhan:CGC63_04110 or tur:AT726_03815 or srq:SR187_6300 or ssw:SSGZ1_1146 or roc:HF520_02550 or aoe:Clos_2439 or stn:STND_1949 or pmq:PM3016_5419.
- 0.5 L-Alanine + 0.25 L-Arginine + 0.5 L-Asparagine + 0.5 L-Aspartate + 0.05 L-Cysteine + 0.25 L-Glutamine + 0.5 L-Glutamate + 0.5 Glycine + 0.05 L-Histidine + 0.5 L-Isoleucine + 0.5 L-Leucine + 0.5 L-Lysine + 0.25 L-Methionine + 0.5 L-Phenylalanine + 0.25 L-Proline + 0.5 L-Serine + 0.5 L-Threonine + 0.05 L-Tryptophan + 0.25 L-Tyrosine + 0.5 L-Valine + H2O + 20 ATP => Protein biosynthesis + 20 ADP + 20 Phosphate in the cytosol. Protein biosynthesis, no gene assigned.
- 0.4 Protein biosynthesis + 0.15 RNA transcription + 0.05 DNA replication + 0.05 Lipid + 0.2 Cell Wall polymer + 0.2 Cofactor Pool + 20 H2O + 20 ATP => Biomass + 20 ADP + 20 Phosphate in the cytosol. Biomass Reaction, no gene assigned.
- 0.4928 L-Glutamate + 0.7723 Glycine + 0.5051 L-Alanine + 0.6114 L-Lysine + 0.2801 L-Aspartate + 0.3653 L-Arginine + 0.4928 L-Glutamine + 0.4091 L-Serine + 0.2145 L-Methionine + 0.1028 L-Tryptophan + 0.3329 L-Phenylalanine + 0.2097 L-Tyrosine + 0.1073 L-Cysteine + 0.6555 L-Leucine + 0.1546 L-Histidine + 0.3041 L-Proline + 0.2801 L-Asparagine + 0.5807 L-Valine + 0.3526 L-Threonine + 0.5107 L-Isoleucine <=> Protein in the cytosol. Protein synthesis (B. subtilis), no gene assigned.
- Protein + UDP-GLUCOSE <=> Cpd-8540 + UDP in the cytosol. alpha-1,4-glucan-protein synthase (UDP-forming) (EC 2.4.1.112), no gene assigned.
- General-Protein-Substrates + UDP-GLUCOSE <=> UDP + Cpd-8540 in the cytosol. alpha-1,4-glucan-protein synthase (UDP-forming) (EC 2.4.1.112), no gene assigned.
- Protein <=> L-Glutamyl-tRNA-Glu in the cytosol. rxn05787, no gene assigned.
- ATP + L-Glutamate <=> PPi + AMP + L-Glutamyl-tRNA-Glu in the cytosol. Glutamyl-tRNA synthetase, mitochondrial, no gene assigned.
- 33 ATP + 26 L-Glutamate + 12 tRNA-Glu <=> 22 PPi + 43 AMP + 39 H+ + 6 L-Glutamyl-tRNA-Glu in the cytosol. L Glutamate Trna Glu Ligase Amp Forming, no gene assigned.
- dTDPglucose <=> dTDP-galactose in the cytosol. dTDPglucose 4-epimerase (EC 5.1.3.2), encoded by ssb:SSUBM407_1334.
- Cyanoglycoside + H2O <=> Cyanohydrin + D-Glucose in the cytosol. Cyanoglycoside glucohydrolase (EC 3.2.1.21), encoded by blg:BIL_19840 or ssb:SSUBM407_1994 or noa:BKM31_32915 or ssu:SSU05_2145.
- D-Glucose + Galactose => LACT + H2O in the cytosol. B-Galactosidase (EC 3.2.1.108, 3.2.1.23), encoded by pbk:Back11_57910.
- cellobiose 6-phoshate + H2O <=> beta-D-Glucose + beta-D-Glucose 6-phosphate in the cytosol. 6-Phospho-Beta-D-Glucosyl-(1->4)-D-Glucose 6-Phosphoglucohydrolase (EC 3.2.1.86), encoded by ssb:SSUBM407_1931 or ssb:SSUBM407_1932 or ssb:SSUBM407_1385 or ssv:SSU98_0186.
- ATP + N-Acetyl-beta-D-glucosamine <=> 2-acetamido-2-deoxy-1-O-phosphonato-alpha-D-glucopyranose + ADP + H+ in the cytosol. ATP:N-acetyl-D-glucosamine 1-phosphotransferase (EC 2.7.1.162), encoded by mbas:ALGA_0544.
- [tRNA(Ile2)]-cytidine34 + L-Lysine + ATP <=> [tRNA(Ile2)]-lysidine34 + H2O + PPi + AMP in the cytosol. L-lysine:[tRNA(Ile2)]-cytidine34 ligase (AMP-forming) (EC 6.3.4.19), encoded by ssb:SSUBM407_0013.
- Aldoxime <=> R-CN + H2O in the cytosol. Acetaldehyde oxime hydro-lyase (EC 4.99.1.5), encoded by noh:G5V57_16060.
- H2O + Melibiose <=> Galactose + ALPHA-D-GLUCOSE in the cytosol. Melibiose Galactohydrolase (Glc-A), encoded by ssb:SSUBM407_0162 or ssu:SSU05_1560.
- Dextrin + 2 H2O <=> 2 ALPHA-D-GLUCOSE in the cytosol. Isomaltase (EC 3.2.1.10), encoded by cbe:Cbei_0735.
- H2O + Dextrin <=> ALPHA-D-GLUCOSE in the cytosol. R06199 (EC 3.2.1.10, 3.2.1.3), encoded by cbe:Cbei_0735.
- NADH + H+ + Oxidized glutathione <=> NAD + 2 GSH in the cytosol. glutathione-disulfide reductase (EC 1.8.1.7), encoded by ssv:SSU98_0504 or llm:llmg_2331.
- GSH + 2-(S-Glutathionyl)acetyl chloride <=> 2-(S-Glutathionyl)acetyl glutathione in the cytosol. 2-(S-Glutathionyl)acetyl chloride:glutathione R-transferase (EC 2.5.1.18), no gene assigned.
- Purine + Ribose 1-phosphate => Nebularine + Phosphate in the cytosol. Purine-Nucleoside:Phosphate Ribosyltransferase (EC 2.4.2.1), encoded by ssb:SSUBM407_1344 or ssb:SSUBM407_1343 or ssa:SSA_2046.
- Adenosine 3-5-bisphosphate + H2O => Phosphate + AMP in the cytosol. 3'(2'),5'-BISPHOSPHATE-NUCLEOTIDASE-RXN (EC 3.1.3.7), encoded by roc:HF520_08895 or ssv:SSU98_1544 or dal:Dalk_2742 or kst:KSMBR1_2007.
- NADH + 2 H+ + Riboflavin <=> Reduced riboflavin + NAD in the cytosol. Reduced-Riboflavin:Nad+ Oxidoreductase (EC 1.5.1.30, 1.5.1.41), encoded by lje:BUE77_07795.
- FAD + NADH + H+ <=> FADH2 + NAD in the cytosol. Fadh2:Nad+ Oxidoreductase (EC 1.5.1.37), encoded by lje:BUE77_07795.
- 14 Farnesylfarnesylgeraniol + 37 1-4-Dihydroxy-2-naphthoate <=> 47 2dmmq7 + 27 CO2 + 14 PPi + 135 H+ in the cytosol. R05617_c, encoded by ssf:SSUA7_1579.
- NAD + 4-(Phosphonooxy)-threonine => NADH + CO2 + 3-Amino-2-oxopropyl phosphate in the cytosol. 4-(phosphonooxy)threonine:NAD oxidoreductase (EC 1.1.1.262), encoded by rhj:HZY79_12550.
- tRNA(Sec) + ATP + L-Serine <=> L-Seryl-tRNA(Sec) + 2 ADP + PPi + AMP in the cytosol. L-serine:tRNASec ligase (AMP-forming) (EC 6.1.1.11), encoded by ssi:SSU1587.
- Thioether + O-Succinyl-L-homoserine <=> Succinate + Homocysteine in the cytosol. O4 Succinyl L Homoserine Hydrogen Sulfide S 3 Amino 3 Carboxypropyl Transferase; O Succinyl L Homoserine Succinate Lyase Adding Hydrogen Sulfide, encoded by ssb:SSUBM407_1453.
- O-Acetyl-L-serine + H2S2O3 + trdrd <=> Acetate + H+ + Sulfite + L-Cysteine + trdox in the cytosol. O3-Acetyl-L-serine acetate-lyase (adding hydrogen sulfide) (EC 2.5.1.47, 2.5.1.49), encoded by ssb:SSUBM407_0892 or ssb:SSUBM407_0379 or mgy:MGMSRv2__0393.
- 3 H2O + NADP + H2S <=> NADPH + 5 H+ + Sulfite in the cytosol. Hydrogen Sulfide Nadp Oxidoreductase, encoded by psee:FRP1_04770 or rpc:RPC_0660.
- L-Cysteine + O-Succinyl-L-homoserine => Cystathionine + Succinate + H+ in the cytosol. O-Succinylhomoserine (Thiol)-Lyase (EC 2.5.1.48), encoded by ssb:SSUBM407_1453.
- Pyruvate + 2-Hydroxyethyl-ThPP <=> TPP + (2S)-2-hydroxy-2-methyl-3-oxobutanoate in the cytosol. (S)-2-Acetolactate pyruvate-lyase (carboxylating) (EC 2.2.1.6), encoded by ssb:SSUBM407_1753 or ssb:SSUBM407_1754.
- 2-Oxobutyrate + 2-Hydroxyethyl-ThPP <=> 2-Aceto-2-hydroxybutanoate + TPP in the cytosol. (S)-2-Aceto-2-hydroxybutanoate pyruvate-lyase (carboxylating) (EC 2.2.1.6), encoded by ssb:SSUBM407_1753 or ssb:SSUBM407_1754.
- Pyruvate + 2-Hydroxyethyl-ThPP <=> TPP + ALCTT in the cytosol. 2-Acetolactate pyruvate-lyase (carboxylating) (EC 2.2.1.6), encoded by ssb:SSUBM407_1753 or ssb:SSUBM407_1754.
- Methanol + H2O2 => Formaldehyde + 2 H2O in the cytosol. Methanol Hydrogen Peroxide Oxidoreductase (EC 1.11.1.21, 1.11.1.6, 1.11.1.7), encoded by rsa:RSal33209_0845.
- 4-Carboxy-4-hydroxy-2-oxoadipate <=> 4-Carboxy-2-oxo-3-hexenedioate + H2O in the cytosol. 4-Carboxy-4-hydroxy-2-oxoadipate hydro-lyase (EC 4.2.1.80), encoded by ebw:BWG_0239.
- DNA 5'-phosphate + NAD <=> DNA + AMP + Nicotinamide ribonucleotide in the cytosol. (Deoxyribonucleotide)n:5'-phospho-(deoxyribonucleotide)m ligase (AMP-forming, NMN-forming) (EC 6.5.1.2), encoded by rum:CK1_05510 or ssb:SSUBM407_0764.
- DNA 5'-phosphate + ATP <=> PPi + AMP + DNA in the cytosol. (Deoxyribonucleotide)n:5'-phospho-(deoxyribonucleotide)m ligase (AMP-forming) (EC 6.5.1.1), encoded by mgos:DIU38_006105.
- tRNA precursor + ATP + 2 CTP <=> tRNA with a 3' CCA end + 3 PPi in the cytosol. CTP,CTP,ATP:tRNA cytidylyl,cytidylyl,adenylyltransferase (EC 2.7.7.72), encoded by cni:Calni_0967 or ssb:SSUBM407_1063.
- tRNA with a 3' CC + ATP <=> PPi + H+ + tRNA with a 3' CCA end in the cytosol. ATP:tRNA adenylyltransferase (EC 2.7.7.72), encoded by cni:Calni_0967 or ssb:SSUBM407_1063.
- CTP + tRNA precursor <=> tRNA with a 3' cytidine + PPi in the cytosol. CTP:tRNA cytidylyltransferase (EC 2.7.7.72), encoded by cni:Calni_0967 or ssb:SSUBM407_1063.
- CTP + tRNA with a 3' cytidine <=> tRNA with a 3' CC + PPi + H+ in the cytosol. CTP:tRNA cytidylyltransferase (EC 2.7.7.72), encoded by cni:Calni_0967 or ssb:SSUBM407_1063.
- Glycerol-3-phosphate + Acyl-[acyl-carrier protein] <=> 1-Acyl-sn-glycerol 3-phosphate + ACP in the cytosol. acyl-ACP:sn-glycerol-3-phosphate 1-O-acyltransferase (EC 2.3.1.15), encoded by ssb:SSUBM407_0023 or ssb:SSUBM407_1124.
- Acyl-[acyl-carrier protein] + 1-Acyl-sn-glycerol 3-phosphate <=> 1,2-diacyl-sn-glycerol 3-phosphate + ACP in the cytosol. acyl-ACP:1-acyl-sn-glycerol-3-phosphate 2-O-acyltransferase (EC 2.3.1.51), encoded by ssb:SSUBM407_1215.
- Octadecenoyl-ACP + 0.72 Palmitoyl-ACP + 0.1 Tetradecenoyl-ACP + Glycerol-3-phosphate + 0.04 Myristoyl-ACP + 0.14 Hexadecenoyl-ACP <=> 1,2-diacyl-sn-glycerol 3-phosphate + 2 ACP in the cytosol. Phosphatidic acid synthase (Ecoli), no gene assigned.
- H2O <=> 1,2-diacyl-sn-glycerol 3-phosphate in the cytosol. glycoprotein-phosphatidylinositol phosphatidohydrolase (EC 3.1.4.50), no gene assigned.
- 3 NADPH + O2 + 2 H+ + Myristoyl-ACP + Malonyl-acyl-carrierprotein- <=> Hexadecenoyl-ACP + 3 H2O + 3 NADP + CO2 + ACP in the cytosol. fatty-acyl-ACP synthase (n-C16:1ACP), mitochondrial, no gene assigned.
- Glycerol-3-phosphate + Myristoyl-ACP <=> 1-tetradecanoyl-sn-glycerol 3-phosphate + ACP in the cytosol. glycerol-3-phosphate acyltransferase (C14:0) (EC 2.3.1.15), no gene assigned.
- ATP + L-Glutamate + ACP <=> PPi + AMP in the cytosol. rxn47701_c, no gene assigned.
- 1-tetradecanoyl-sn-glycerol 3-phosphate + H+ + Myristoyl-ACP <=> 1,2-ditetradecanoyl-sn-glycerol 3-phosphate + ACP in the cytosol. 1-tetradecanoyl-sn-glycerol 3-phosphate O-acyltransferase (n-C14:0) (EC 2.3.1.51), no gene assigned.
- 18 H+ + 15 Butyryl-ACP + 4 Malonyl-acyl-carrierprotein- <=> 4 CO2 + 4 3-Oxohexanoyl-[acp] + 15 ACP in the cytosol. Butyryl [Acyl Carrier Protein] Malonyl [Acyl Carrier Protein] C Acyltransferase Decarboxylating, no gene assigned.
- 15 NADPH + 15 H+ + 8 Malonyl-acyl-carrierprotein- + Acyl-[acyl-carrier protein] <=> 8 H2O + 15 NADP + 8 CO2 + 8 ACP + Octadecenoyl-ACP in the cytosol. rxn11310, no gene assigned.
- 3 NADPH + O2 + 2 H+ + Dodecanoyl-ACP + Malonyl-acyl-carrierprotein- <=> 3 H2O + 3 NADP + CO2 + ACP + Tetradecenoyl-ACP in the cytosol. fatty-acyl-ACP synthase (n-C14:1ACP), mitochondrial, no gene assigned.
- ATP + ocdca + ACP <=> PPi + AMP in the cytosol. rxn45209_c, no gene assigned.
- 2 NADPH + H+ + Myristoyl-ACP + Malonyl-acyl-carrierprotein- <=> H2O + 2 NADP + CO2 + ACP + Palmitoyl-ACP in the cytosol. fatty-acyl-ACP synthase (n-C16:0ACP), mitochondrial, no gene assigned.
- ATP + 1,2-Diacyl-sn-glycerol ditetradecanoyl <=> 1,2-ditetradecanoyl-sn-glycerol 3-phosphate + ADP in the cytosol. diacylglycerol kinase (n-C14:0) (EC 2.7.1.107), no gene assigned.
- CTP + 1,2-ditetradecanoyl-sn-glycerol 3-phosphate <=> PPi + H+ + CDP-1,2-ditetradecanoylglycerol in the cytosol. CDP-diacylglycerol synthetase (n-C14:0) (EC 2.7.7.41), no gene assigned.
- CDP-1,2-ditetradecanoylglycerol + Glycerol-3-phosphate <=> Phosphatidylglycerophosphate ditetradecanoyl + CMP in the cytosol. Phosphatidylglycerol synthase (n-C14:0) (EC 2.7.8.5), no gene assigned.
- 0.005 Phosphatidylglycerophosphate dihexadecanoyl + 0.005 Phosphatidylglycerol dioctadecanoyl + 0.005 Phosphatidylglycerophosphate ditetradecanoyl + 0.005 Diglucosyl-1,2 dipalmitoylglycerol + 0.005 Diglucosyl-1,2 dimyristoylglycerol + 0.005 Monoglucosyl-1,2 dipalmitoylglycerol + 0.005 Monoglucosyl-1,2 dimyristoylglycerol => Lipid in the cytosol. Lipid composition, no gene assigned.
- Base Q + tRNA guanine <=> tRNA queuine + Guanine in the cytosol. tRNA-guanine:queuine tRNA-ribosyltransferase (EC 2.4.2.29), encoded by psf:PSE_3210 or ssb:SSUBM407_0585.
- 5beta-Cholestane-3alpha,7alpha,26-triol + NAD <=> 3alpha,7alpha-Dihydroxy-5beta-cholestan-26-al + NADH + H+ in the cytosol. rxn03282 (EC 1.1.1.1), encoded by lpl:lp_0082 or ssi:SSU1217.
- ATP + D-Fructose <=> ADP + H+ + D-fructose-6-phosphate in the cytosol. Fructokinase (EC 2.7.1.1, 2.7.1.4), encoded by ssi:SSU1617.
- UDP-L-arabinofuranose <=> UDP-L-arabinose in the cytosol. Os03g0599800 protein (EC 5.4.99.30), encoded by ssb:SSUBM407_1258.
- H2O + ATP + Selenomethionine <=> Se-Adenosylselenomethionine + Phosphate + PPi + H+ in the cytosol. Atp:L-Selenomethione S-Adenosyltransferase (EC 2.5.1.6), encoded by ssb:SSUBM407_1511.
- 9 ATP + 2 Mevalonic acid => 9 ADP + 11 H+ + 9 5-phosphomevalonate in the cytosol. Atp R Mevalonate 5 Phosphotransferase, encoded by ssb:SSUBM407_0260.
- 1,2-Diacyl-3-O-(alpha-D-glucopyranosyl)-sn-glycerol + UDP-glucose <=> Glcalpha1->2Glcalpha1->3acyl2Gro + UDP in the cytosol. Udp-Glucose:1,2-Diacyl-3-O-(Alpha-D-Glucopyranosyl)-Sn-Glycerol (1->2) Glucosyltransferase (EC 2.4.1.208), encoded by ssb:SSUBM407_0589.
- 2-Dehydro-D-galactonate + NADP <=> 2,5-diketo-D-gluconate + NADPH + H+ in the cytosol. 2-dehydro-L-idonate:NADP+ 5-oxidoreductase (EC 1.1.1.274), encoded by shy:SHJG_0670.
- Protein asparagine + Oligosaccharide-PP-Dol <=> Glycoprotein with the oligosaccharide chain attached by N-glycosyl linkage to protein L-asparagine + Dolichyl diphosphate in the cytosol. Dolichyl-Diphosphooligosaccharide:Protein-L-Asparagine Oligopolysaccharidotransferase (EC 2.4.1.119, 2.4.99.18), encoded by nga:Ngar_c06000 or nfn:NFRAN_1376.
- Monocarboxylic acid amide + H2O <=> Carboxylic acid + NH3 in the cytosol. Monocarboxylic acid amide amidohydrolase (EC 3.5.1.4), encoded by vei:Veis_0353 or ssb:SSUBM407_0274 or lagg:B0E33_10030.
- NADP + 6-O-phosphonato-alpha-D-glucopyranose <=> NADPH + H+ + 6-phospho-D-glucono-1-5-lactone in the cytosol. Glucose 6-Phosphate Dehydrogenase (G6P-A) (EC 1.1.1.49), encoded by ssb:SSUBM407_0761.
- (2Z,6Z,10Z,14Z,18Z,22Z,26Z,30Z,34E,38E)-3,7,11,15,19,23,27,31,35,39,43-undecamethyltetratetraconta-2,6,10,14,18,22,26,30,34,38,42-undecaen-1-yl phosphate + UDP-glucose <=> alpha-D-Glucopyranosyl-diphospho-ditrans,octacis-undecaprenol + UMP in the cytosol. UDP-glucose:ditrans,octacis-undecaprenyl-phosphate glucose phosphotransferase (EC 2.7.8.31), encoded by hni:W911_04430.
- 30 UDP-N-acetyl-D-galactosamine + 30 H2O + 30 UDP-glucose <=> tcam + 30 UDP + 60 H+ + 30 UMP in the cytosol. Minor Teichoic Acid Synthesis (N=30), no gene assigned.
- H2O + 30 UDP-glucose + 30 UDP-N-acetyl-D-galactosamine <=> 30 UDP + 30 H+ + 30 UMP + tcam in the cytosol. TECA4S, no gene assigned.
- Dihydrolipoamide + NAD <=> NADH + H+ + Lipoamide in the cytosol. Dihydrolipoamide Dehydrogenase (EC 1.8.1.4), encoded by ssb:SSUBM407_1707.
- Lipoamide + Pyruvate + H+ => S-Acetyldihydrolipoamide + CO2 in the cytosol. PYRUVATEDECARB-RXN (EC 1.2.4.1), encoded by ssb:SSUBM407_1710 or ssb:SSUBM407_1709.
- H+ + 3-Methyl-2-oxobutanoate + Lipoamide => S-(2-Methylpropionyl)-dihydrolipoamide + CO2 in the cytosol. 3-Methyl-2-Oxobutanoate:Lipoamide Oxidoreductase(Decarboxylating And Acceptor-2-Methylpropanoylating) (EC 1.2.4.4), encoded by vbs:EGM51_15505.
- 2-Oxo-3-methylvalerate + H+ + Lipoamide <=> S-(2-Methylbutanoyl)-dihydrolipoamide + CO2 in the cytosol. 2-oxoisovalerate dehydrogenase, putative / 3-methyl-2-oxobutanoate dehydrogenase, putative / branched-chain alpha-keto acid dehydrogenase E1 alpha subunit, putative (EC 1.2.4.4), encoded by vbs:EGM51_15505.
- 4MOP + Lipoamide <=> S-(3-Methylbutanoyl)-dihydrolipoamide-E + CO2 in the cytosol. 4-Methyl-2-Oxopentanoate:[Dihydrolipoyllysine-Residue (2-Methylpropanoyl)Transferase] Lipoyllysine 2-Oxidoreductase (Decarboxylating, Acceptor-2-Methylpropanoylating) (EC 1.2.4.4), encoded by vbs:EGM51_15505.
- tRNA uridine + C15812 + ATP <=> C15811 + tRNA containing s2U + PPi + AMP in the cytosol. [enzyme]-S-sulfanylcysteine:tRNA-uridine sulfurtransferase(ATP-hydrolysing) (EC 2.8.1.4), encoded by ssus:NJAUSS_1987.
- 5-Formyltetrahydrofolate + tRNA containing s2U + Glycine + AH2 <=> tRNA containing cnm5s2U + H2O + Tetrahydrofolate + A in the cytosol. tRNA uridine 5-carboxymethylaminomethyl modification, encoded by bhan:CGC63_15240 or ssu:SSU05_1454 or tav:G4V39_07830 or hho:HydHO_0684 or lsl:LSL_0123 or dvn:HQ394_10075 or emi:Emin_1259 or peg:E5R92_04555 or ssb:SSUBM407_2006.
- NADPH + H+ + A <=> NADP + AH2 in the cytosol. Nadph:Acceptor Oxidoreductase (EC 1.6.99.1), encoded by fma:FMG_1365.
- Vitamin K + NADH + H+ <=> Reduced Vitamin K + NAD in the cytosol. NADH:(quinone-acceptor) oxidoreductase (EC 1.6.5.2), encoded by pbv:AR543_02045 or ssb:SSUBM407_1510.
- UDP-glucose <=> UDP + Cellulose in the cytosol. Cellulose Synthase (Udp-Forming) (EC 2.4.1.12), encoded by bgy:BGLY_4536.
- 2 Cellulose + H2O <=> CELB in the cytosol. R06200 (EC 3.2.1.4, 3.2.1.91), encoded by tnp:Tnap_1717 or thq:T2812B_08800.
- H2O + 1,3-Bisphospho-D-glycerate => Phosphate + H+ + 3-Phosphoglycerate in the cytosol. Acylphosphatase (EC 3.6.1.7), encoded by ssb:SSUBM407_1598.
- L-alanine-D-glutamate-meso-2,6-diaminoheptanedioate + H2O <=> L-alanine-D-glutamate + meso-2,6-Diaminopimelate in the cytosol. L-alanyl-gamma-D-glutamyl-meso-diaminopimelate hydrolase, no gene assigned.
- General-Protein-Substrates + H2O <=> 2 Peptides in the cytosol. RXN0-3221 (EC 3.4.24.-, 3.4.24.76), no gene assigned.
- General-Protein-Substrates <=> L-Arginine + Peptides in the cytosol. RXN0-3261 (EC 3.4.11.-), no gene assigned.
- 4 O2 + 2 L-Arginine + 4 H+ + 3 Reduced-flavodoxins <=> 4 H2O + 2 Citrulline + 2 NO + 3 Oxidized-flavodoxins in the cytosol. rxn40643_c (EC 1.14.14.47), no gene assigned.
- L-Tryptophan + 4-methylthio 2-oxobutyrate => L-Methionine + p-hydroxyphenylpyruvate in the cytosol. Aminotransferase, no gene assigned.
- 1,2-Diacyl-sn-glycerol ditetradecanoyl + UDP-glucose <=> Monoglucosyl-1,2 dimyristoylglycerol + UDP in the cytosol. myristoyl-UDP-glucosyltransferase (monoglucosyl), no gene assigned.
- UDP-glucose + Monoglucosyl-1,2 dimyristoylglycerol <=> Diglucosyl-1,2 dimyristoylglycerol + UDP in the cytosol. myristoyl-UDP-glucosyltransferase (diglucosyl), no gene assigned.
- dATP + 0.5 dCTP + TTP + 0.5 dGTP + 4 ATP + H2O => DNA replication + 4 ADP + 4 Phosphate + PPi in the cytosol. DNA replication, no gene assigned.
- H2O + UDP-N-acetylmuramoyl-L-alanyl-D-glutamyl-L-lysyl-D-alanyl-D-alanine <=> UDP-N-acetylmuramoyl-L-alanyl-D-glutamyl-L-lysyl-D-alanine + D-Alanine in the cytosol. Udp-N-Acetylmuramoyl-L-Alanyl-Gamma-D-Glutamyl-L-Lysyl-D-Alanyl-D-Alanine Carboxypeptidase (EC 3.4.17.8), no gene assigned.
- H2O + UDPMurAc(oyl-L-Ala-D-gamma-Glu-L-Lys-D-Ala-D-Ala) <=> D-Alanine + UDP-N-acetylmuramoyl-L-alanyl-D-glutamyl-L-lysyl-D-alanine in the cytosol. UDP-N-acetylmuramoyl-L-alanyl-gamma-D-glutamyl-L-lysyl-D-alanyl-D-alanine carboxypeptidase, no gene assigned.
- Dethiobiotin + H2O + ATP + 2 NAD + H2S => 2 NADH + PPi + AMP + 3 H+ + BIOT in the cytosol. Biotin synthase, no gene assigned.
- 0.005 Na+ + 0.005 K+ + 0.005 BIOT + 0.005 PAN + 0.005 Pyridoxol + 0.005 Folate + 0.005 Nicotinamide + 0.005 ABEE + 0.005 Riboflavin + 0.005 Thiamin + 0.005 Co2+ + 0.005 Mn2+ + 0.005 Mg + 0.005 Ca2+ + 0.005 Fe2+ + 0.005 Cl- + 0.005 Acetyl-CoA + 0.0005 CoA + 0.0005 FAD + 0.005 NAD + 0.005 NADH + 0.005 NADP + 0.005 NADPH + 0.005 ATP + 0.005 ADP + 0.5 Phosphate + 0.005 PPi + 0.005 GTP + 0.005 GDP => Cofactor Pool in the cytosol. Cofactor Pool, no gene assigned.
- N-Acetyl-beta-D-mannosaminyl-1,4-N-acetyl-D- glucosaminyldiphosphoundecaprenol + CDPglycerol => CMP + Teichoic acid in the cytosol. Teichoic acid biosynthesis, no gene assigned.
- 0.05 Teichoic acid + 1.5 generic peptidoglycan (mass) => Cell Wall polymer in the cytosol. Gram positive cell wall biosynthesis, no gene assigned.
- CDP-1,2-dihexadecanoylglycerol + Glycerol-3-phosphate <=> CMP + Phosphatidylglycerophosphate dihexadecanoyl in the cytosol. Phosphatidylglycerol synthase (n-C16:0) (EC 2.7.8.5), no gene assigned.
- Dihydromonacolin L => 11 NADPH + S-Adenosyl-L-methionine + Acetyl-CoA + 10 H+ + 8 Malonyl-CoA in the cytosol. acyl-CoA:malonyl-CoA C-acyltransferase (decarboxylating, oxoacyl- (EC 2.3.1.161), no gene assigned.
- rRNA + S-Adenosyl-L-methionine <=> rRNA containing N2-methylguanine + S-Adenosyl-homocysteine in the cytosol. S-adenosyl-L-methionine:rRNA (guanine-N2-)-methyltransferase (EC 2.1.1.171, 2.1.1.172, 2.1.1.173), encoded by pgm:PGRAT_29395 or hol:HORIV_24210 or ssf:SSUA7_1512 or dsf:UWK_00711 or pdx:Psed_4768 or ssb:SSUBM407_0845 or tao:THIAE_03025 or pdq:CL55_00019100 or mif:Metin_1239 or lxy:O159_26620 or lpav:PLANPX_2296.
- tRNA guanine + S-Adenosyl-L-methionine <=> tRNA containing N1-methylguanine + S-Adenosyl-homocysteine + H+ in the cytosol. S-Adenosyl-L-methionine:tRNA (guanine-N1-)-methyltransferase, encoded by bcv:Bcav_2537 or fpr:FP2_26650 or ssb:SSUBM407_1071.
- Cobalt-precorrin 6B + 2 S-Adenosyl-L-methionine <=> Cobalt-precorrin 8 + CO2 + 2 S-Adenosyl-homocysteine + H+ in the cytosol. precorrin-6Y C5,15-methyltransferase (decarboxylating) (EC 2.1.1.132), encoded by metb:AW729_06750 or metz:METMT2_0518 or str:Sterm_1011.
- S-Adenosyl-L-methionine + rRNA <=> rRNA containing N1-methylguanine + S-Adenosyl-homocysteine in the cytosol. S-adenosyl-L-methionine:rRNA (guanine-N1-)-methyltransferase (EC 2.1.1.187, 2.1.1.188, 2.1.1.51), encoded by ssb:SSUBM407_1372.
- Acetyl-CoA + Carboxybiotin-carboxyl-carrier protein <=> Malonyl-CoA + Holo-[carboxylase] in the cytosol. Acetyl-Coa Carboxylase (Biotin-Dependent) (EC 6.4.1.2), encoded by ssb:SSUBM407_1671 or ssb:SSUBM407_1670.
- ATP + H2CO3 + Holo-[carboxylase] <=> Carboxybiotin-carboxyl-carrier protein + ADP + Phosphate + H+ in the cytosol. biotin carboxylase (EC 6.3.4.14), encoded by ssb:SSUBM407_1672.
- L-2-Amino-4-(hydroxymethylphosphinyl)butanoate + Acetyl-CoA <=> N-Acetylphinothricin + CoA + H+ in the cytosol. acetyl-CoA:phosphinothricin N-acetyltransferase (EC 2.3.1.183), encoded by sxi:SXIM_43020.
- L-Inositol + CDP-1,2-dihexadecanoylglycerol <=> CMP + H+ + 1-Phosphatidyl-myo-inositol in the cytosol. CDP diacylglycerol inositon 3-phosphatidyltransferase, no gene assigned.
- H2O + 1-Phosphatidyl-myo-inositol <=> H+ + Inositol 1-phosphate + 1,2-Diacyl-sn-glycerol dihexadecanoyl in the cytosol. phospholipase C, no gene assigned.
- 1,2-Diacyl-sn-glycerol dihexadecanoyl + UDP-glucose <=> Monoglucosyl-1,2 dipalmitoylglycerol + UDP in the cytosol. palmitoyl-UDP-glucosyltransferase (monoglucosyl), no gene assigned.
- UDP-glucose + Monoglucosyl-1,2 dipalmitoylglycerol <=> Diglucosyl-1,2 dipalmitoylglycerol + UDP in the cytosol. palmitoyl-UDP-glucosyltransferase (diglucosyl), no gene assigned.
- Undecaprenyl-diphospho-N-acetylmuramoyl-(N-acetylglucosamine)-L-alanyl-gamma-D-glutamyl-L-lysyl-D-alanyl-D-alanine + Undecaprenyl-diphospho-N-acetylmuramoyl--N-acetylglucosamine-L-ala-D-glu-meso-2-6-diaminopimeloyl-D-ala-D-ala + 4 ATP + H2O => generic peptidoglycan (mass) + Bactoprenyl diphosphate + 0.5 D-Alanine + 4 ADP + 4 Phosphate in the cytosol. Peptidoglycan synthesis, no gene assigned.
- H2O + Phosphatidylglycerol dioctadecanoyl <=> H+ + ocdca + 1-Acyl-sn-glycero-3-phosphoglycerol octadecanoyl in the cytosol. Phospholipase A2 (phosphatidylglycerol, n-C18:0) (periplasm) (EC 3.1.1.4), no gene assigned.
- 1-Acyl-sn-glycero-3-phosphoglycerol octadecanoyl + H2O <=> ocdca + Glycerophosphoglycerol + H+ in the cytosol. Lysophospholipase L1 (2-acylglycerophosphoglycerol, n-C18:0) (periplasm) (EC 3.1.1.5), no gene assigned.
- NH3 + H+ + 5-Dehydroquinate => 4 H2O + ABEE in the cytosol. RXN-10033, no gene assigned.
- 0.5 CTP + 0.5 UTP + 2 ATP + 0.5 GTP + H2O => RNA transcription + 2 ADP + 2 Phosphate + PPi in the cytosol. RNA transcription, no gene assigned.
- ATP + UDP-MurNAc + L-alanine-D-glutamate-meso-2,6-diaminoheptanedioate <=> ADP + Phosphate + H+ + UDP-N-acetylmuramoyl-L-alanyl-D-gamma-glutamyl-meso-2-6-diaminopimelate in the cytosol. UDP-N-acetylmuramate:L-alanyl-gamma-D-glutamyl-meso-diaminopimelate ligase, no gene assigned.
- Histamine + ATP + L-Glutamate => ADP + Phosphate + H+ in the cytosol. rxn40941_c (EC 6.3.2.18), no gene assigned.
- 12 Reduced-ferredoxins + 40 H2O + 40 ATP + N2 <=> 3 H2 + 12 Oxidized-ferredoxins + 40 ADP + 40 Phosphate + 2 NH3 + 26 H+ in the cytosol. rxn41598_c (EC 1.18.6.2), no gene assigned.